One subsystem of Mergem of Model Exported from COBRA Toolbox translated to bigg (mergem v1.1.0) (felipeg210303/GEMcompare), a genome-scale metabolic model of an organism or community that the file does not name: 3 reactions.
The model file names no subsystems; reactions are grouped by the subsystem or pathway that their identifiers have in BiGG, VMH, KEGG or MetaCyc, so a group may be only a fragment of its pathway.

1. Cytochrome c oxidase  He   2, EC 1.9.3.1
   2 Ferrocytochrome c [cytoplasm] + 6 H+ [cytoplasm] + 0.5 O2 [cytoplasm] → 2 Ferricytochrome c [cytoplasm] + H2O [cytoplasm] + 4 hydrogen used in oxidative phosphoryllation reactions [extracellular space]

2. Flavin reductase, EC 1.5.1.30, 1.5.1.41
   H+ + NADPH + Riboflavin → NADP+ + Reduced riboflavin  (cytoplasm)

3. Heme O synthase, EC 2.5.1.-
   Farnesyl diphosphate + H2O + Protoheme → Heme O + Diphosphate  (cytoplasm)

Subsystem: Membrane bioenergetics